# Peroxisome - Leishmania sp. Ghana 2012 LV757
KEGG pathway leis04146
Organism: Leishmania sp. Ghana 2012 LV757 (Eukaryotes > Protists > Euglenozoa > Kinetoplasts)
Genes are placed on KEGG's reference pathway by orthology. The organism may not use every step.
Class: Cellular Processes > Transport and catabolism

Peroxisomes are essential organelles that play a key role in redox signalling and lipid homeostasis. They contribute to many crucial metabolic processes such as fatty acid oxidation, biosynthesis of ether lipids and free radical detoxification. The biogenesis of peroxisomes starts with the early peroxins PEX3, PEX16 and PEX19 and proceeds via several steps. The import of membrane proteins into peroxisomes needs PEX19 for recognition, targeting and insertion via docking at PEX3. Matrix proteins in the cytosol are recognized by peroxisomal targeting signals (PTS) and transported to the docking complex at the peroxisomal membrane. Peroxisomes' deficiencies lead to severe and often fatal inherited peroxisomal disorders (PD). PDs are usually classified in two groups. The first group is disorders of peroxisome biogenesis which include Zellweger syndrome, and the second group is single peroxisomal enzyme deficiencies.

## Interactions and regulation (reference wiring, genes placed by orthology)
- GH5_03640 is linked to GH5_00912 (relation type not given).
- GH5_00912 is linked to GH5_05899 (relation type not given).

## Genes
- GH5_02472 (94177982): isocitrate dehydrogenase [K00031; EC 1.1.1.42]
- GH5_06901 (94182181): isocitrate dehydrogenase [K00031; EC 1.1.1.42]
- GH5_01858 (94177412): glyceronephosphate O-acyltransferase [K00649; EC 2.3.1.42]
- GH5_02568 (94178076): alkyldihydroxyacetonephosphate synthase [K00803; EC 2.5.1.26]
- GH5_01398 (94177000): mevalonate kinase [K00869; EC 2.7.1.36]
- GH5_06512 (94181813): malonyl-CoA decarboxylase [K01578; EC 4.1.1.9]
- GH5_07780 (94183007): long-chain-fatty-acid---CoA ligase [K01897; EC 6.2.1.3]
- GH5_08202 (94183413): long-chain-fatty-acid---CoA ligase [K01897; EC 6.2.1.3]
- GH5_08512 (94183710): long-chain-fatty-acid---CoA ligase [K01897; EC 6.2.1.3]
- GH5_08514 (94183712): long-chain-fatty-acid---CoA ligase [K01897; EC 6.2.1.3]
- GH5_08516 (94183714): long-chain-fatty-acid---CoA ligase [K01897; EC 6.2.1.3]
- GH5_08517 (94183715): long-chain-fatty-acid---CoA ligase [K01897; EC 6.2.1.3]
- GH5_02837 (94178338): superoxide dismutase, Fe-Mn family [K04564; EC 1.15.1.1]
- GH5_03017 (94178512): superoxide dismutase, Fe-Mn family [K04564; EC 1.15.1.1]
- GH5_03151 (94178642): superoxide dismutase, Fe-Mn family [K04564; EC 1.15.1.1]
- GH5_03240 (94178730): superoxide dismutase, Fe-Mn family [K04564; EC 1.15.1.1]
- GH5_07529 (94182775): superoxide dismutase, Fe-Mn family [K04564; EC 1.15.1.1]
- GH5_02396 (94177912): ATP-binding cassette, subfamily D (ALD), member 3 [K05677; EC 7.6.2.4]
- GH5_04447 (94179882): peroxin-2 [K06664; EC 2.3.2.27, 2.3.2.36]
- GH5_01114 (94176729): peroxin-19 [K13337]
- GH5_03640 (94179112): peroxin-7 [K13341]
- GH5_00912 (94176537): peroxin-5 [K13342]
- GH5_05899 (94181249): peroxin-14 [K13343]
- GH5_07462 (94182713): peroxin-12 [K13345]
- GH5_04454 (94179888): peroxin-10 [K13346; EC 2.3.2.27]
- GH5_05266 (94180648): peroxisomal membrane protein 4 [K13350]
- GH5_04924 (94180336): alcohol-forming fatty acyl-CoA reductase [K13356; EC 1.2.1.84]
